One subsystem of SRR9275484.asm1 (Gibbons-Lab/2021_microbiome_course_data), a genome-scale metabolic model of an organism or community that the file does not name: 4 reactions and 1 gene.
The model file names no subsystems; reactions are grouped by the subsystem or pathway that their identifiers have in BiGG, VMH, KEGG or MetaCyc, so a group may be only a fragment of its pathway.

- CoA + R Mevalonate + 2 NADP+ ⇌ 2 H+ + Hydroxymethylglutaryl CoA + 2 NADPH in the cytosol. Hydroxymethylglutaryl CoA reductase (EC 1.1.1.34), no gene assigned. MetaNetX MNXR100659.
- ATP + R Mevalonate → R 5 Phosphomevalonate + ADP + H+ in the cytosol. Mevalonate kinase  atp (EC 2.7.1.36), encoded by k141_82_127. Rhea 17065, 17066; KEGG R02245; MetaNetX MNXR101495.
- R 5 Phosphomevalonate + ATP → R 5 Diphosphomevalonate + ADP in the cytosol. Phosphomevalonate kinase (EC 2.7.4.2), no gene assigned. Rhea 16341, 16342; KEGG R03245; MetaNetX MNXR103043.
- R 5 Diphosphomevalonate + ATP → ADP + CO2 + Isopentenyl diphosphate + Phosphate in the cytosol. Diphosphomevalonate decarboxylase (EC 4.1.1.33), no gene assigned. Rhea 23732, 23733; KEGG R01121; MetaNetX MNXR97776.

Subsystem: Sterol Biosynthesis